4-coumarate degradation (aerobic) in an organism or community that the file does not name
Subsystem of metaCycRxns (SysBioChalmers/RAVEN), a genome-scale metabolic model of an organism or community that the file does not name. It holds 5 reactions.

1. 4-Coumarate:CoA ligase (AMP-forming) (4-COUMARATE--COA-LIGASE-RXN), EC 6.2.1.12
   ATP + CoA + 4-Coumarate -> AMP + 4-Coumaroyl-CoA + PPi

2. RXN-11244, EC 4.2.1.17
   4-Coumaroyl-CoA + H2O -> 3-(4-hydroxyphenyl)-3-hydroxy-propanoyl-CoA

3. 3-(4-hydroxyphenyl)-3-hydroxy-propionyl-CoA aldolase (RXN-13392)
   3-(4-hydroxyphenyl)-3-hydroxy-propanoyl-CoA -> p-Hydroxybenzaldehyde + Acetyl-CoA
   Evidence: PMID 22328668

4. 4-hydroxybenzaldehyde dehydrogenase (RXN-13394), EC 1.2.1.67
   p-Hydroxybenzaldehyde + NAD(P)+ + H2O -> 4-Hydroxybenzoate + NADH-P-OR-NOP + 2 H+
   Evidence: PMID 19258534

5. 4-hydroxybenzoate,NADH:oxygen oxidoreductase (3-hydroxylating) (4-HYDROXYBENZOATE-3-MONOOXYGENASE-RXN), EC 1.14.13.2
   4-Hydroxybenzoate + NADPH + O2 + H+ -> Protocatechuate + NADP + H2O